Carnitine shuttle (endoplasmic reticular) in Homo sapiens
Subsystem of blankName (saracardoso/Metabolic_Models), a genome-scale metabolic model of Homo sapiens. It holds 131 reactions and 7 genes.

- CoA + O-acetylcarnitine <=> acetyl-CoA + L-carnitine in the endoplasmic reticulum. MAR02780 (EC 2.3.1.7), encoded by CRAT. PMID 14598172, 2351134, 6361812, 8132483.
- L-carnitine [cytosol] + O-acetylcarnitine [endoplasmic reticulum] <=> L-carnitine [endoplasmic reticulum] + O-acetylcarnitine [cytosol]. MAR02778, encoded by SLC22A5. PMID 14598172, 18406340, 6361812, 8132483, 1735445, 1988962, 2351134, 2355017, 7892212.
- L-carnitine [cytosol] + malonyl-carnitin [endoplasmic reticulum] <=> L-carnitine [endoplasmic reticulum] + malonyl-carnitin [cytosol]. MAR02783, encoded by SLC25A20 or SLC25A29. PMID 14598172, 18406340, 6361812, 8132483, 1735445, 1988962, 2351134, 2355017, 7892212.
- CoA + malonyl-carnitin <=> L-carnitine + malonyl-CoA in the endoplasmic reticulum. MAR02785 (EC 2.3.1.7), encoded by CRAT. PMID 1735445, 1988962, 2355017, 6361812, 7892212.
- dodecanoylcarnitine [endoplasmic reticulum] + L-carnitine [cytosol] <=> dodecanoylcarnitine [cytosol] + L-carnitine [endoplasmic reticulum]. MAR02787, encoded by SLC22A5.
- CoA + dodecanoylcarnitine <=> lauroyl-CoA + L-carnitine in the endoplasmic reticulum. MAR02788 (EC 2.3.1.7), encoded by CRAT.
- L-carnitine [cytosol] + tridecanoylcarnitine [endoplasmic reticulum] <=> L-carnitine [endoplasmic reticulum] + tridecanoylcarnitine [cytosol]. MAR02789, encoded by SLC22A5.
- CoA + tridecanoylcarnitine <=> L-carnitine + tridecanoyl-CoA in the endoplasmic reticulum. MAR02790 (EC 2.3.1.7), encoded by CRAT.
- L-carnitine [cytosol] + tetradecanoylcarnitine [endoplasmic reticulum] <=> L-carnitine [endoplasmic reticulum] + tetradecanoylcarnitine [cytosol]. MAR02791, encoded by SLC22A5.
- CoA + tetradecanoylcarnitine <=> L-carnitine + myristoyl-CoA in the endoplasmic reticulum. MAR02792 (EC 2.3.1.7), encoded by CRAT.
- L-carnitine [cytosol] + tetradecenoylcarnitine(5) [endoplasmic reticulum] <=> L-carnitine [endoplasmic reticulum] + tetradecenoylcarnitine(5) [cytosol]. MAR02793, encoded by SLC22A5.
- (9E)-tetradecenoyl-CoA + L-carnitine <=> CoA + tetradecenoylcarnitine(5) in the endoplasmic reticulum. MAR02794 (EC 2.3.1.7), encoded by CRAT.
- L-carnitine [cytosol] + tetradecenoylcarnitine(7) [endoplasmic reticulum] <=> L-carnitine [endoplasmic reticulum] + tetradecenoylcarnitine(7) [cytosol]. MAR02795, encoded by SLC22A5.
- (7Z)-tetradecenoyl-CoA + L-carnitine <=> CoA + tetradecenoylcarnitine(7) in the endoplasmic reticulum. MAR02796 (EC 2.3.1.7), encoded by CRAT.
- L-carnitine [cytosol] + tetradecenoylcarnitine(9) [endoplasmic reticulum] <=> L-carnitine [endoplasmic reticulum] + tetradecenoylcarnitine(9) [cytosol]. MAR02797, encoded by SLC22A5.
- 5-tetradecenoyl-CoA + L-carnitine <=> CoA + tetradecenoylcarnitine(9) in the endoplasmic reticulum. MAR02798 (EC 2.3.1.7), encoded by CRAT.
- L-carnitine [cytosol] + pentadecanoylcarnitine [endoplasmic reticulum] <=> L-carnitine [endoplasmic reticulum] + pentadecanoylcarnitine [cytosol]. MAR02799, encoded by SLC22A5.
- CoA + pentadecanoylcarnitine <=> L-carnitine + pentadecanoyl-CoA in the endoplasmic reticulum. MAR02800 (EC 2.3.1.7), encoded by CRAT.
- L-carnitine [cytosol] + L-palmitoylcarnitine [endoplasmic reticulum] <=> L-carnitine [endoplasmic reticulum] + L-palmitoylcarnitine [cytosol]. MAR02801, encoded by SLC22A5. PMID 14598172, 18406340, 6361812, 8132483, 1735445, 1988962, 2351134, 2355017, 7892212, 9399886.
- CoA + L-palmitoylcarnitine <=> L-carnitine + palmitoyl-CoA in the endoplasmic reticulum. MAR02803 (EC 2.3.1.7), encoded by CRAT. PMID 1735445, 1988962, 2355017, 6361812, 7892212, 7711730.
- hexadecenoylcarnitine(9) [endoplasmic reticulum] + L-carnitine [cytosol] <=> hexadecenoylcarnitine(9) [cytosol] + L-carnitine [endoplasmic reticulum]. MAR02805, encoded by SLC22A5.
- 7-hexadecenoyl-CoA + L-carnitine <=> CoA + hexadecenoylcarnitine(9) in the endoplasmic reticulum. MAR02806 (EC 2.3.1.7), encoded by CRAT.
- L-carnitine [cytosol] + palmitoleoyl-carnitine [endoplasmic reticulum] <=> L-carnitine [endoplasmic reticulum] + palmitoleoyl-carnitine [cytosol]. MAR02807, encoded by SLC22A5. PMID 14598172, 18406340, 6361812, 8132483, 1735445, 1988962, 2351134, 2355017, 7892212.
- CoA + palmitoleoyl-carnitine <=> L-carnitine + palmitoleoyl-CoA in the endoplasmic reticulum. MAR02809 (EC 2.3.1.7), encoded by CRAT. PMID 1735445, 1988962, 2355017, 6361812, 7892212.
- heptadecanoylcarnitine [endoplasmic reticulum] + L-carnitine [cytosol] <=> heptadecanoylcarnitine [cytosol] + L-carnitine [endoplasmic reticulum]. MAR02811, encoded by SLC22A5.
- CoA + heptadecanoylcarnitine <=> heptadecanoyl-CoA + L-carnitine in the endoplasmic reticulum. MAR02812 (EC 2.3.1.7), encoded by CRAT.
- heptadecenoylcarnitine(7) [endoplasmic reticulum] + L-carnitine [cytosol] <=> heptadecenoylcarnitine(7) [cytosol] + L-carnitine [endoplasmic reticulum]. MAR02813, encoded by SLC22A5.
- (10Z)-heptadecenoyl-CoA + L-carnitine <=> CoA + heptadecenoylcarnitine(7) in the endoplasmic reticulum. MAR02814 (EC 2.3.1.7), encoded by CRAT.
- heptadecenoylcarnitine(8) [endoplasmic reticulum] + L-carnitine [cytosol] <=> heptadecenoylcarnitine(8) [cytosol] + L-carnitine [endoplasmic reticulum]. MAR02815, encoded by SLC22A5.
- 9-heptadecenoyl-CoA + L-carnitine <=> CoA + heptadecenoylcarnitine(8) in the endoplasmic reticulum. MAR02816 (EC 2.3.1.7), encoded by CRAT.
- L-carnitine [cytosol] + stearoylcarnitine [endoplasmic reticulum] <=> L-carnitine [endoplasmic reticulum] + stearoylcarnitine [cytosol]. MAR02817, encoded by SLC22A5.
- CoA + stearoylcarnitine <=> L-carnitine + stearoyl-CoA in the endoplasmic reticulum. MAR02819 (EC 2.3.1.7), encoded by CRAT.
- L-carnitine [cytosol] + octadecenoylcarnitine(5) [endoplasmic reticulum] <=> L-carnitine [endoplasmic reticulum] + octadecenoylcarnitine(5) [cytosol]. MAR02821, encoded by SLC22A5.
- (13Z)-octadecenoyl-CoA + L-carnitine <=> CoA + octadecenoylcarnitine(5) in the endoplasmic reticulum. MAR02822 (EC 2.3.1.7), encoded by CRAT.
- L-carnitine [cytosol] + octadecenoylcarnitine(7) [endoplasmic reticulum] <=> L-carnitine [endoplasmic reticulum] + octadecenoylcarnitine(7) [cytosol]. MAR02823, encoded by SLC22A5.
- CoA + octadecenoylcarnitine(7) <=> cis-vaccenoyl-CoA + L-carnitine in the endoplasmic reticulum. MAR02824 (EC 2.3.1.7), encoded by CRAT.
- L-carnitine [endoplasmic reticulum] + L-oleoylcarnitine [cytosol] => L-carnitine [cytosol] + L-oleoylcarnitine [endoplasmic reticulum]. MAR02825, encoded by SLC22A5. PMID 14598172, 18406340, 6361812, 8132483, 1735445, 1988962, 2351134, 2355017, 7892212.
- L-carnitine [cytosol] + octadecenoylcarnitine(11) [endoplasmic reticulum] <=> L-carnitine [endoplasmic reticulum] + octadecenoylcarnitine(11) [cytosol]. MAR02831, encoded by SLC22A5.
- CoA + L-oleoylcarnitine <=> L-carnitine + oleoyl-CoA in the endoplasmic reticulum. MAR02827 (EC 2.3.1.7), encoded by CRAT. PMID 1735445, 1988962, 2355017, 6361812, 7892212.
- (9E)-octadecenoylcarnitine [cytosol] + L-carnitine [endoplasmic reticulum] => (9E)-octadecenoylcarnitine [endoplasmic reticulum] + L-carnitine [cytosol]. MAR02829, encoded by SLC22A5.
- (9E)-octadecenoylcarnitine + CoA => (9E)-octadecenoyl-CoA + L-carnitine in the endoplasmic reticulum. MAR02830 (EC 2.3.1.7), encoded by CRAT.
- (7Z)-octadecenoyl-CoA + L-carnitine <=> CoA + octadecenoylcarnitine(11) in the endoplasmic reticulum. MAR02832 (EC 2.3.1.7), encoded by CRAT.
- (6Z,9Z)-octadecadienoylcarnitine [cytosol] + L-carnitine [endoplasmic reticulum] => (6Z,9Z)-octadecadienoylcarnitine [endoplasmic reticulum] + L-carnitine [cytosol]. MAR02833, encoded by SLC22A5.
- (6Z,9Z)-octadecadienoylcarnitine + CoA => (6Z,9Z)-octadecadienoyl-CoA + L-carnitine in the endoplasmic reticulum. MAR02834 (EC 2.3.1.7), encoded by CRAT.
- L-carnitine [cytosol] + nonadecanoylcarnitine [endoplasmic reticulum] <=> L-carnitine [endoplasmic reticulum] + nonadecanoylcarnitine [cytosol]. MAR02835, encoded by SLC22A5.
- CoA + nonadecanoylcarnitine <=> L-carnitine + nonadecanoyl-CoA in the endoplasmic reticulum. MAR02836 (EC 2.3.1.7), encoded by CRAT.
- eicosanoylcarnitine [endoplasmic reticulum] + L-carnitine [cytosol] <=> eicosanoylcarnitine [cytosol] + L-carnitine [endoplasmic reticulum]. MAR02837, encoded by SLC22A5.
- CoA + eicosanoylcarnitine <=> eicosanoyl-CoA + L-carnitine in the endoplasmic reticulum. MAR02838 (EC 2.3.1.7), encoded by CRAT.
- eicosenoylcarnitine(9) [endoplasmic reticulum] + L-carnitine [cytosol] <=> eicosenoylcarnitine(9) [cytosol] + L-carnitine [endoplasmic reticulum]. MAR02839, encoded by SLC22A5.
- (11Z)-eicosenoyl-CoA + L-carnitine <=> CoA + eicosenoylcarnitine(9) in the endoplasmic reticulum. MAR02840 (EC 2.3.1.7), encoded by CRAT.
- eicosenoylcarnitine(11) [endoplasmic reticulum] + L-carnitine [cytosol] <=> eicosenoylcarnitine(11) [cytosol] + L-carnitine [endoplasmic reticulum]. MAR02841, encoded by SLC22A5.
- 9-eicosenoyl-CoA + L-carnitine <=> CoA + eicosenoylcarnitine(11) in the endoplasmic reticulum. MAR02842 (EC 2.3.1.7), encoded by CRAT.
- eicosenoylcarnitine(7) [endoplasmic reticulum] + L-carnitine [cytosol] <=> eicosenoylcarnitine(7) [cytosol] + L-carnitine [endoplasmic reticulum]. MAR02843, encoded by SLC22A5.
- (13Z)-eicosenoyl-CoA + L-carnitine <=> CoA + eicosenoylcarnitine(7) in the endoplasmic reticulum. MAR02844 (EC 2.3.1.7), encoded by CRAT.
- (8Z,11Z)-eicosadienoylcarnitine [cytosol] + L-carnitine [endoplasmic reticulum] <=> (8Z,11Z)-eicosadienoylcarnitine [endoplasmic reticulum] + L-carnitine [cytosol]. MAR02845, encoded by SLC22A5.
- (8Z,11Z)-eicosadienoyl-CoA + L-carnitine <=> (8Z,11Z)-eicosadienoylcarnitine + CoA in the endoplasmic reticulum. MAR02846 (EC 2.3.1.7), encoded by CRAT.
- (5Z,8Z,11Z)-eicosatrienoylcarnitine [cytosol] + L-carnitine [endoplasmic reticulum] <=> (5Z,8Z,11Z)-eicosatrienoylcarnitine [endoplasmic reticulum] + L-carnitine [cytosol]. MAR02847, encoded by SLC22A5.
- (5Z,8Z,11Z)-eicosatrienoyl-CoA + L-carnitine <=> (5Z,8Z,11Z)-eicosatrienoylcarnitine + CoA in the endoplasmic reticulum. MAR02848 (EC 2.3.1.7), encoded by CRAT.
- heneicosanoylcarnitine [endoplasmic reticulum] + L-carnitine [cytosol] <=> heneicosanoylcarnitine [cytosol] + L-carnitine [endoplasmic reticulum]. MAR02849, encoded by SLC22A5.
- CoA + heneicosanoylcarnitine <=> heneicosanoyl-CoA + L-carnitine in the endoplasmic reticulum. MAR02850 (EC 2.3.1.7), encoded by CRAT.
- docosanoylcarnitine [endoplasmic reticulum] + L-carnitine [cytosol] <=> docosanoylcarnitine [cytosol] + L-carnitine [endoplasmic reticulum]. MAR02851, encoded by SLC22A5.
- CoA + docosanoylcarnitine <=> docosanoyl-CoA + L-carnitine in the endoplasmic reticulum. MAR02852 (EC 2.3.1.7), encoded by CRAT.
- docosenoylcarnitine [endoplasmic reticulum] + L-carnitine [cytosol] <=> docosenoylcarnitine [cytosol] + L-carnitine [endoplasmic reticulum]. MAR02853, encoded by SLC22A5.
- (13Z)-docosenoyl-CoA + L-carnitine <=> CoA + docosenoylcarnitine in the endoplasmic reticulum. MAR02854 (EC 2.3.1.7), encoded by CRAT.
- docosenoylcarnitine(11) [endoplasmic reticulum] + L-carnitine [cytosol] <=> docosenoylcarnitine(11) [cytosol] + L-carnitine [endoplasmic reticulum]. MAR02855, encoded by SLC22A5.
- (11Z)-docosenoyl-CoA + L-carnitine <=> CoA + docosenoylcarnitine(11) in the endoplasmic reticulum. MAR02856 (EC 2.3.1.7), encoded by CRAT.
- L-carnitine [cytosol] + octadecatrienoylcarnitine [endoplasmic reticulum] <=> L-carnitine [endoplasmic reticulum] + octadecatrienoylcarnitine [cytosol]. MAR02857, encoded by SLC22A5.
- CoA + octadecatrienoylcarnitine <=> L-carnitine + linolenoyl-CoA in the endoplasmic reticulum. MAR02859 (EC 2.3.1.7), encoded by CRAT.
- (6Z,9Z,12Z,15Z)-octadecatetraenoylcarnitine [cytosol] + L-carnitine [endoplasmic reticulum] <=> (6Z,9Z,12Z,15Z)-octadecatetraenoylcarnitine [endoplasmic reticulum] + L-carnitine [cytosol]. MAR02861, encoded by SLC22A5.
- (6Z,9Z,12Z,15Z)-octadecatetraenoyl-CoA + L-carnitine <=> (6Z,9Z,12Z,15Z)-octadecatetraenoylcarnitine + CoA in the endoplasmic reticulum. MAR02862 (EC 2.3.1.7), encoded by CRAT.
- (8Z,11Z,14Z,17Z)-eicosatetraenoylcarnitine [cytosol] + L-carnitine [endoplasmic reticulum] <=> (8Z,11Z,14Z,17Z)-eicosatetraenoylcarnitine [endoplasmic reticulum] + L-carnitine [cytosol]. MAR02863, encoded by SLC22A5.
- (8Z,11Z,14Z,17Z)-eicosatetraenoyl-CoA + L-carnitine <=> (8Z,11Z,14Z,17Z)-eicosatetraenoylcarnitine + CoA in the endoplasmic reticulum. MAR02864 (EC 2.3.1.7), encoded by CRAT.
- (5Z,8Z,11Z,14Z,17Z)-eicosapentaenoylcarnitine [cytosol] + L-carnitine [endoplasmic reticulum] <=> (5Z,8Z,11Z,14Z,17Z)-eicosapentaenoylcarnitine [endoplasmic reticulum] + L-carnitine [cytosol]. MAR02865, encoded by SLC22A5.
- (5Z,8Z,11Z,14Z,17Z)-eicosapentaenoyl-CoA + L-carnitine <=> (5Z,8Z,11Z,14Z,17Z)-eicosapentaenoylcarnitine + CoA in the endoplasmic reticulum. MAR02866 (EC 2.3.1.7), encoded by CRAT.
- (7Z,10Z,13Z,16Z,19Z)-docosapentaenoylcarnitine [cytosol] + L-carnitine [endoplasmic reticulum] <=> (7Z,10Z,13Z,16Z,19Z)-docosapentaenoylcarnitine [endoplasmic reticulum] + L-carnitine [cytosol]. MAR02867, encoded by SLC22A5.
- (7Z,10Z,13Z,16Z,19Z)-docosapentaenoyl-CoA + L-carnitine <=> (7Z,10Z,13Z,16Z,19Z)-docosapentaenoylcarnitine + CoA in the endoplasmic reticulum. MAR02868 (EC 2.3.1.7), encoded by CRAT.
- docosahexaenoylcarnitine [endoplasmic reticulum] + L-carnitine [cytosol] <=> docosahexaenoylcarnitine [cytosol] + L-carnitine [endoplasmic reticulum]. MAR02869, encoded by SLC22A5.
- (4Z,7Z,10Z,13Z,16Z,19Z)-docosahexaenoyl-CoA + L-carnitine <=> CoA + docosahexaenoylcarnitine in the endoplasmic reticulum. MAR02870 (EC 2.3.1.7), encoded by CRAT.
- (11Z,14Z,17Z)-eicosatrienoylcarnitine [cytosol] + L-carnitine [endoplasmic reticulum] <=> (11Z,14Z,17Z)-eicosatrienoylcarnitine [endoplasmic reticulum] + L-carnitine [cytosol]. MAR02871, encoded by SLC22A5.
- (11Z,14Z,17Z)-eicosatrienoyl-CoA + L-carnitine <=> (11Z,14Z,17Z)-eicosatrienoylcarnitine + CoA in the endoplasmic reticulum. MAR02872 (EC 2.3.1.7), encoded by CRAT.
- 13,16,19-docosatrienoylcarnitine [cytosol] + L-carnitine [endoplasmic reticulum] <=> 13,16,19-docosatrienoylcarnitine [endoplasmic reticulum] + L-carnitine [cytosol]. MAR02873, encoded by SLC22A5.
- 13,16,19-docosatrienoyl-CoA + L-carnitine <=> 13,16,19-docosatrienoylcarnitine + CoA in the endoplasmic reticulum. MAR02874 (EC 2.3.1.7), encoded by CRAT.
- 10,13,16,19-docosatetraenoylcarnitine [cytosol] + L-carnitine [endoplasmic reticulum] <=> 10,13,16,19-docosatetraenoylcarnitine [endoplasmic reticulum] + L-carnitine [cytosol]. MAR02875, encoded by SLC22A5.
- 10,13,16,19-docosatetraenoyl-CoA + L-carnitine <=> 10,13,16,19-docosatetraenoylcarnitine + CoA in the endoplasmic reticulum. MAR02876 (EC 2.3.1.7), encoded by CRAT.
- 12,15,18,21-tetracosatetraenoylcarnitine [cytosol] + L-carnitine [endoplasmic reticulum] <=> 12,15,18,21-tetracosatetraenoylcarnitine [endoplasmic reticulum] + L-carnitine [cytosol]. MAR02878, encoded by SLC22A5.
- 12,15,18,21-tetracosatetraenoyl-CoA + L-carnitine <=> 12,15,18,21-tetracosatetraenoylcarnitine + CoA in the endoplasmic reticulum. MAR02879 (EC 2.3.1.7), encoded by CRAT.
- L-carnitine [cytosol] + linoleic-carnitine [endoplasmic reticulum] <=> L-carnitine [endoplasmic reticulum] + linoleic-carnitine [cytosol]. MAR02880, encoded by SLC22A5.
- CoA + linoleic-carnitine <=> L-carnitine + linoleoyl-CoA in the endoplasmic reticulum. MAR02882 (EC 2.3.1.7), encoded by CRAT.
- gamma-linolenoylcarnitine [endoplasmic reticulum] + L-carnitine [cytosol] <=> gamma-linolenoylcarnitine [cytosol] + L-carnitine [endoplasmic reticulum]. MAR02884, encoded by SLC22A5.
- CoA + gamma-linolenoylcarnitine <=> gamma-linolenoyl-CoA + L-carnitine in the endoplasmic reticulum. MAR02886 (EC 2.3.1.7), encoded by CRAT.
- eicosatrienoylcarnitine [endoplasmic reticulum] + L-carnitine [cytosol] <=> eicosatrienoylcarnitine [cytosol] + L-carnitine [endoplasmic reticulum]. MAR02888, encoded by SLC22A5.
- CoA + eicosatrienoylcarnitine <=> dihomo-gamma-linolenoyl-CoA + L-carnitine in the endoplasmic reticulum. MAR02890 (EC 2.3.1.7), encoded by CRAT.
- arachidonyl-carnitine [endoplasmic reticulum] + L-carnitine [cytosol] <=> arachidonyl-carnitine [cytosol] + L-carnitine [endoplasmic reticulum]. MAR02892, encoded by SLC22A5.
- arachidonyl-carnitine + CoA <=> arachidonyl-CoA + L-carnitine in the endoplasmic reticulum. MAR02894 (EC 2.3.1.7), encoded by CRAT.
- L-carnitine [cytosol] + ocosatetraenoylcarnitine [endoplasmic reticulum] <=> L-carnitine [endoplasmic reticulum] + ocosatetraenoylcarnitine [cytosol]. MAR02896, encoded by SLC22A5.
- (7Z,10Z,13Z,16Z)-docosatetraenoyl-CoA + L-carnitine <=> CoA + ocosatetraenoylcarnitine in the endoplasmic reticulum. MAR02897 (EC 2.3.1.7), encoded by CRAT.
- (4Z,7Z,10Z,13Z,16Z)-docosapentaenoylcarnitine [cytosol] + L-carnitine [endoplasmic reticulum] <=> (4Z,7Z,10Z,13Z,16Z)-docosapentaenoylcarnitine [endoplasmic reticulum] + L-carnitine [cytosol]. MAR02898, encoded by SLC22A5.
- (4Z,7Z,10Z,13Z,16Z)-docosapentaenoyl-CoA + L-carnitine <=> (4Z,7Z,10Z,13Z,16Z)-docosapentaenoylcarnitine + CoA in the endoplasmic reticulum. MAR02899 (EC 2.3.1.7), encoded by CRAT.
- eicosadienoylcarnitine [endoplasmic reticulum] + L-carnitine [cytosol] <=> eicosadienoylcarnitine [cytosol] + L-carnitine [endoplasmic reticulum]. MAR02900, encoded by SLC22A5.
- (11Z,14Z)-eicosadienoyl-CoA + L-carnitine <=> CoA + eicosadienoylcarnitine in the endoplasmic reticulum. MAR02901 (EC 2.3.1.7), encoded by CRAT.
- (13Z,16Z)-docosadienoylcarnitine [cytosol] + L-carnitine [endoplasmic reticulum] <=> (13Z,16Z)-docosadienoylcarnitine [endoplasmic reticulum] + L-carnitine [cytosol]. MAR02902, encoded by SLC22A5.
- (13Z,16Z)-docosadienoyl-CoA + L-carnitine <=> (13Z,16Z)-docosadienoylcarnitine + CoA + H+ in the endoplasmic reticulum. MAR02903 (EC 2.3.1.7), encoded by CRAT.
- 10,13,16-docosatrienoylcarnitine [cytosol] + L-carnitine [endoplasmic reticulum] <=> 10,13,16-docosatrienoylcarnitine [endoplasmic reticulum] + L-carnitine [cytosol]. MAR02904, encoded by SLC22A5.
- 10,13,16-docosatrienoyl-CoA + L-carnitine <=> 10,13,16-docosatrienoylcarnitine + CoA in the endoplasmic reticulum. MAR02905 (EC 2.3.1.7), encoded by CRAT.
- CoA + tricosanoylcarnitine <=> L-carnitine + tricosanoyl-CoA in the cytosol. MAR02906 (EC 2.3.1.21), encoded by CPT1A or CPT1C or CPT1B.
- L-carnitine [cytosol] + tricosanoylcarnitine [endoplasmic reticulum] <=> L-carnitine [endoplasmic reticulum] + tricosanoylcarnitine [cytosol]. MAR02907, encoded by SLC22A5.
- CoA + tricosanoylcarnitine <=> L-carnitine + tricosanoyl-CoA in the endoplasmic reticulum. MAR02908 (EC 2.3.1.7), encoded by CRAT.
- L-carnitine [cytosol] + tetracosanoylcarnitine [endoplasmic reticulum] <=> L-carnitine [endoplasmic reticulum] + tetracosanoylcarnitine [cytosol]. MAR02910, encoded by SLC22A5.
- CoA + tetracosanoylcarnitine <=> L-carnitine + tetracosanoyl-CoA in the endoplasmic reticulum. MAR02911 (EC 2.3.1.7), encoded by CRAT.
- (15Z)-tetracosenoylcarnitine [cytosol] + L-carnitine [endoplasmic reticulum] <=> (15Z)-tetracosenoylcarnitine [endoplasmic reticulum] + L-carnitine [cytosol]. MAR02913, encoded by SLC22A5.
- (15Z)-tetracosenoyl-CoA + L-carnitine <=> (15Z)-tetracosenoylcarnitine + CoA in the endoplasmic reticulum. MAR02914 (EC 2.3.1.7), encoded by CRAT.
- CoA + tetracosanoylcarnitine <=> L-carnitine + tetracosanoyl-CoA in the cytosol. MAR02909 (EC 2.3.1.21), encoded by CPT1A or CPT1C or CPT1B.
- (15Z)-tetracosenoyl-CoA + L-carnitine <=> (15Z)-tetracosenoylcarnitine + CoA in the cytosol. MAR02912 (EC 2.3.1.21), encoded by CPT1A or CPT1C or CPT1B.
- CoA + hexacosanoylcarnitine <=> hexacosanoyl-CoA + L-carnitine in the cytosol. MAR02915 (EC 2.3.1.21), encoded by CPT1A or CPT1C or CPT1B.
- hexacosanoylcarnitine [endoplasmic reticulum] + L-carnitine [cytosol] <=> hexacosanoylcarnitine [cytosol] + L-carnitine [endoplasmic reticulum]. MAR02916, encoded by SLC22A5.
- CoA + hexacosanoylcarnitine <=> hexacosanoyl-CoA + L-carnitine in the endoplasmic reticulum. MAR02917 (EC 2.3.1.7), encoded by CRAT.
- hexacosenoylcarnitine [endoplasmic reticulum] + L-carnitine [cytosol] <=> hexacosenoylcarnitine [cytosol] + L-carnitine [endoplasmic reticulum]. MAR02919, encoded by SLC22A5.
- CoA + hexacosenoylcarnitine <=> hexacosenoyl-CoA + L-carnitine in the cytosol. MAR02918 (EC 2.3.1.21), encoded by CPT1A or CPT1C or CPT1B.
- (9Z,12Z,15Z,18Z,21Z)-tetracosapentaenoyl-CoA + L-carnitine <=> (9Z,12Z,15Z,18Z,21Z)-tetracosapentaenoylcarnitine + CoA in the cytosol. MAR02921 (EC 2.3.1.21), encoded by CPT1A or CPT1C or CPT1B.
- (9Z,12Z,15Z,18Z,21Z)-tetracosapentaenoylcarnitine [cytosol] + L-carnitine [endoplasmic reticulum] <=> (9Z,12Z,15Z,18Z,21Z)-tetracosapentaenoylcarnitine [endoplasmic reticulum] + L-carnitine [cytosol]. MAR02922, encoded by SLC22A5.
- (9Z,12Z,15Z,18Z,21Z)-tetracosapentaenoyl-CoA + L-carnitine <=> (9Z,12Z,15Z,18Z,21Z)-tetracosapentaenoylcarnitine + CoA in the endoplasmic reticulum. MAR02923 (EC 2.3.1.7), encoded by CRAT.
- (9Z,12Z,15Z,18Z)-tetracosatetraenoyl-CoA + L-carnitine <=> (9Z,12Z,15Z,18Z)-tetracosatetraenoylcarnitine + CoA in the cytosol. MAR02924 (EC 2.3.1.21), encoded by CPT1A or CPT1C or CPT1B.
- (9Z,12Z,15Z,18Z)-tetracosatetraenoylcarnitine [cytosol] + L-carnitine [endoplasmic reticulum] <=> (9Z,12Z,15Z,18Z)-tetracosatetraenoylcarnitine [endoplasmic reticulum] + L-carnitine [cytosol]. MAR02925, encoded by SLC22A5.
- (9Z,12Z,15Z,18Z)-tetracosatetraenoyl-CoA + L-carnitine <=> (9Z,12Z,15Z,18Z)-tetracosatetraenoylcarnitine + CoA in the endoplasmic reticulum. MAR02926 (EC 2.3.1.7), encoded by CRAT.
- (6Z,9Z,12Z,15Z,18Z)-tetracosapentaenoyl-CoA + L-carnitine <=> (6Z,9Z,12Z,15Z,18Z)-tetracosapentaenoylcarnitine + CoA in the cytosol. MAR02927 (EC 2.3.1.21), encoded by CPT1A or CPT1C or CPT1B.
- (6Z,9Z,12Z,15Z,18Z)-tetracosapentaenoylcarnitine [cytosol] + L-carnitine [endoplasmic reticulum] <=> (6Z,9Z,12Z,15Z,18Z)-tetracosapentaenoylcarnitine [endoplasmic reticulum] + L-carnitine [cytosol]. MAR02928, encoded by SLC22A5.
- (6Z,9Z,12Z,15Z,18Z)-tetracosapentaenoyl-CoA + L-carnitine <=> (6Z,9Z,12Z,15Z,18Z)-tetracosapentaenoylcarnitine + CoA in the endoplasmic reticulum. MAR02929 (EC 2.3.1.7), encoded by CRAT.
- (6Z,9Z,12Z,15Z,18Z,21Z)-tetracosahexaenoyl-CoA + L-carnitine <=> (6Z,9Z,12Z,15Z,18Z,21Z)-tetracosahexaenoylcarnitine + CoA in the cytosol. MAR02930 (EC 2.3.1.21), encoded by CPT1A or CPT1C or CPT1B.
- (6Z,9Z,12Z,15Z,18Z,21Z)-tetracosahexaenoylcarnitine [cytosol] + L-carnitine [endoplasmic reticulum] <=> (6Z,9Z,12Z,15Z,18Z,21Z)-tetracosahexaenoylcarnitine [endoplasmic reticulum] + L-carnitine [cytosol]. MAR02931, encoded by SLC22A5.
- (6Z,9Z,12Z,15Z,18Z,21Z)-tetracosahexaenoyl-CoA + L-carnitine <=> (6Z,9Z,12Z,15Z,18Z,21Z)-tetracosahexaenoylcarnitine + CoA in the endoplasmic reticulum. MAR02932 (EC 2.3.1.7), encoded by CRAT.
- CoA + hexacosenoylcarnitine <=> hexacosenoyl-CoA + L-carnitine in the endoplasmic reticulum. MAR02920 (EC 2.3.1.7), encoded by CRAT.